Path2Models BMID000000140216: Phenylalanine metabolism
Organism: Staphylococcus aureus (strain bovine RF122 / ET3-1)
15 reactions and 10 genes.
The model assigns no subsystems; reactions are grouped by the KEGG pathway of their KEGG reaction, so a group may be only a fragment of its pathway. Arrows are two-way because the pipeline did not curate directions.

1. L-Phenylalanine:2-oxoglutarate aminotransferase (MNXR32168_i), EC 2.6.1.1, 2.6.1.24, 2.6.1.42, 2.6.1.5, 2.6.1.57, 2.6.1.58, 2.6.1.60, 2.6.1.7, 2.6.1.9
   2-oxoglutarate + L-phenylalanine <-> keto-phenylpyruvate + L-glutamate  (intracellular)
   Genes: SAB0673
   KEGG R00694

2. D-Phenylalanine:2-oxoglutarate aminotransferase (MNXR14849_i), EC 2.6.1.21
   2-oxoglutarate + D-phenylalanine zwitterion <-> keto-phenylpyruvate + D-glutamate  (intracellular)
   Genes: SAB1610c
   KEGG R01582

3. L-phenylalanine:NAD+ oxidoreductase (deaminating) (MNXR7121_i), EC 1.4.1.20, 1.4.1.9
   H2O + NAD(+) + L-phenylalanine <-> H(+) + NADH(2-) + NH4(+) + keto-phenylpyruvate  (intracellular)
   Genes: SAB0673
   KEGG R00688

4. acetaldehyde:NAD+ oxidoreductase (CoA-acetylating) (MNXR353_i), EC 1.2.1.10
   H(+) + NADH(2-) + acetyl-CoA(4-) <-> CoA + acetaldehyde + NAD(+)  (intracellular)
   Genes: SAB0089 or MetaCyc_GJVS_91_MONOMER
   KEGG R00228

5. (S)-3-hydroxyacyl-CoA:NAD+ oxidoreductase (MNXR60328_i), EC 1.1.1.157, 1.1.1.35
   H(+) + NADH(2-) + 3-oxoadipyl-CoA(5-) <-> 3-hydroxyadipyl-CoA + NAD(+)  (intracellular)
   Genes: MetaCyc_GJVS_173_MONOMER
   KEGG R06941

6. Phenylethylalcohol:NAD+ oxidoreductase (MNXR15084_i), EC 1.1.1.1, 1.1.1.90
   H(+) + NADH(2-) + phenylacetaldehyde <-> 2-phenylethanol + NAD(+)  (intracellular)
   Genes: MetaCyc_GJVS_91_MONOMER or MetaCyc_GJVS_576_MONOMER or MetaCyc_GJVS_1318_MONOMER
   KEGG R02611

7. L-Phenylalanine:oxygen oxidoreductase (deaminating) (MNXR10200_i), EC 1.4.3.2
   H2O + dioxygen + L-phenylalanine <-> NH4(+) + keto-phenylpyruvate + hydrogen peroxide  (intracellular)
   Genes: SAB0673
   KEGG R00689

8. L-phenylalanine:pyruvate aminotransferase (MNXR8072_i), EC 2.6.1.58
   pyruvate + L-phenylalanine <-> keto-phenylpyruvate + L-alanine zwitterion  (intracellular)
   Genes: SAB0673
   KEGG R00692

9. Succinyl-CoA:acetyl-CoA C-acyltransferase (MNXR209_i), EC 2.3.1.-, 2.3.1.16, 2.3.1.174
   CoA + 3-oxoadipyl-CoA(5-) <-> acetyl-CoA(4-) + succinyl-CoA(5-)  (intracellular)
   Genes: SAB0170c
   KEGG R00829

10. 2-oxepin-2(3H)-ylideneacetyl-CoA hydrolyase (MNXR61239_i), EC 3.7.1.16
   H2O + oxepin-CoA <-> 3-oxo-5,6-dehydrosuberyl-CoA semialdehyde  (intracellular)
   KEGG R09836

11. 3-oxo-5,6-dehydrosuberyl-CoA semialdehyde:NADP+ oxidoreductase (MNXR61234_i), EC 1.17.1.7
   H2O + 3-oxo-5,6-dehydrosuberyl-CoA semialdehyde + NADP(+) <-> 2 H(+) + 3-oxo-5,6-dehydrosuberyl-CoA + NADPH  (intracellular)
   KEGG R09820

12. 2-(1,2-epoxy-1,2-dihydrophenyl)acetyl-CoA isomerase (MNXR19039_i), EC 5.3.3.18
   oxepin-CoA <-> 2-(1,2-epoxy-1,2-dihydrophenyl)acetyl-CoA  (intracellular)
   Genes: MetaCyc_GJVS_934_MONOMER
   KEGG R09837

13. phenylacetyl-CoA:oxygen oxidoreductase (1,2-epoxidizing) (MNXR19040_i), EC 1.14.13.149
   H2O + 2-(1,2-epoxy-1,2-dihydrophenyl)acetyl-CoA + NADP(+) <-> H(+) + dioxygen + phenylacetyl-CoA(4-) + NADPH  (intracellular)
   KEGG R09838

14. Phenylacetate:CoA ligase (MNXR4073_i), EC 6.2.1.-, 6.2.1.30
   diphosphate(3-) + AMP + phenylacetyl-CoA(4-) <-> CoA + ATP + phenylacetate  (intracellular)
   KEGG R02539

15. N-Benzoylglycine amidohydrolase (MNXR3787_i), EC 3.5.1.32
   benzoate + glycine <-> N-benzoylglycine + H2O  (intracellular)
   Genes: MetaCyc_GJVS_1275_MONOMER
   KEGG R01424